Biotin metabolism in Staphylococcus epidermidis VCU129
Subsystem of AGORA2 Staphylococcus epidermidis VCU129, a genome-scale metabolic model of Staphylococcus epidermidis VCU129, version 2.01. It holds 10 reactions and 12 genes.

1. 8-amino-7-oxononanoate synthase, EC 2.3.1.47
   L-alanine + proton + Pimeloyl-CoA <-> 8-Amino-7-oxononanoate + Carbon dioxide + Coenzyme A  (cytosol)

2. adenosylmethionine-8-amino-7-oxononanoate transaminase, EC 2.6.1.62
   8-Amino-7-oxononanoate + S-Adenosyl-L-methionine <-> S-Adenosyl-4-methylthio-2-oxobutanoate + 7,8-Diaminononanoate  (cytosol)
   Genes: 904345.3.1031.peg

3. dethiobiotin synthase, EC 6.3.3.3
   ATP + Carbon dioxide + 7,8-Diaminononanoate -> ADP + Dethiobiotin + 3 proton + hydrogenphosphate  (cytosol)
   Genes: 904345.3.1032.peg

4. Biotin synthase, EC 2.8.1.6
   S-Adenosyl-L-methionine + Dethiobiotin + Sulfur -> Biotin + 5-Deoxyadenosine + proton + L-methionine  (cytosol)
   Genes: 904345.3.982.peg

5. Biotin-amide amidohydrolase
   Biotin amide + Water <-> Biotin + Ammonium  (cytosol)
   Genes: SEVCU129_RS10765 or SEVCU129_RS06375 or WP_002491111.1 or SEVCU129_RS09010

6. Biotin-[Acetyl Coenzyme A-Carboxylase] Ligase, EC 6.2.1.11, 6.3.4.10, 6.3.4.11, 6.3.4.15, 6.3.4.9
   ATP + Biotin + proton -> Biotinyl-5-AMP + Diphosphate  (cytosol)
   Genes: SEVCU129_RS08030

7. biotin-[acetyl-CoA-carboxylase] ligase, irreversible, EC 6.2.1.11, 6.3.4.9, 6.3.4.10, 6.3.4.11, 6.3.4.15
   Biotinyl-5-AMP + Diphosphate -> ATP + Biotin + proton  (cytosol)
   Genes: SEVCU129_RS08030

8. Holocarboxylase Synthestase (Biotin Protein Ligase)
   Apocarboxylase (Lys residue) + Biotinyl-5-AMP -> AMP + Holocarboxylase (biotin covalent bound to Lys residue of apoC) + proton  (cytosol)
   Genes: SEVCU129_RS08030

9. biotin-carboxyl-carrier-protein:carbon-dioxide ligase (ADP-forming)
   Holocarboxylase (biotin covalent bound to Lys residue of apoC) + ATP + Bicarbonate -> ADP + Carboxybiotin-carboxyl-carrier protein + proton + hydrogenphosphate  (cytosol)
   Genes: (SEVCU129_RS09720 and SEVCU129_RS09715 and SEVCU129_RS10010 and unknown gene) or WP_002491617.1

10. Biotinidase (Biotin), EC 3.5.1.12
   Biocytin + Water -> Biotin + L-lysine  (cytosol)
   Genes: SEVCU129_RS10765 or SEVCU129_RS06375 or SEVCU129_RS09010 or WP_002491111.1

Genes: 904345.3.1031.peg, SEVCU129_RS10765, SEVCU129_RS06375, WP_002491111.1, SEVCU129_RS09010, SEVCU129_RS08030, SEVCU129_RS09720, SEVCU129_RS09715, SEVCU129_RS10010, WP_002491617.1, 904345.3.982.peg, 904345.3.1032.peg